One subsystem of Path2Models BMID000000142798, a genome-scale metabolic model of Enterobacter cloacae subsp. cloacae ENHKU01: 7 reactions and 8 genes.
The model assigns no subsystems; reactions are grouped by the KEGG pathway of their KEGG reaction, so a group may be only a fragment of its pathway. Arrows are two-way because the pipeline did not curate directions.

1. L-Glutamine amidohydrolase, EC 1.4.1.13, 1.4.7.1, 3.5.1.2, 3.5.1.38, 4.3.3.6, 6.3.5.4, 6.3.5.5
   H2O + L-glutamine zwitterion ⇌ NH4(+) + L-glutamate  (intracellular)
   Genes: ECENHK_11040 or ECENHK_21975

2. L-Glutamate:NADP+ oxidoreductase (deaminating), EC 1.4.1.13, 1.4.1.2, 1.4.1.3, 1.4.1.4
   H2O + NADP(+) + L-glutamate ⇌ H(+) + NH4(+) + 2-oxoglutarate + NADPH  (intracellular)
   Genes: ECENHK_08950 or ECENHK_19820 or ECENHK_19825

3. L-glutamate:NAD+ oxidoreductase (deaminating), EC 1.4.1.2, 1.4.1.3, 1.4.1.4
   H2O + NAD(+) + L-glutamate ⇌ H(+) + NADH(2-) + NH4(+) + 2-oxoglutarate  (intracellular)
   Genes: ECENHK_08950 or ECENHK_19820 or ECENHK_19825

4. D-Glutamine amidohydrolase, EC 3.5.1.2, 3.5.1.35, 3.5.1.38
   NH4(+) + D-glutamate ⇌ D-glutamine + H2O  (intracellular)
   Genes: ECENHK_11040

5. glutamate racemase, EC 5.1.1.3
   L-glutamate ⇌ D-glutamate  (intracellular)
   Genes: ECENHK_21510

6. UDP-N-acetylmuramoyl-L-alanine:D-glutamate ligase(ADP-forming), EC 6.3.2.9
   H(+) + ADP + phosphate + UDP-N-acetylmuramoyl-L-alanyl-D-glutamate(4-) ⇌ UDP-N-acetylmuramoyl-L-alaninate(3-) + ATP + D-glutamate  (intracellular)
   Genes: ECENHK_03840

7. UDP-N-acetylmuramate:L-alanine ligase (ADP-forming), EC 6.3.2.8
   H(+) + UDP-N-acetylmuramoyl-L-alaninate(3-) + ADP + phosphate ⇌ ATP + L-alanine zwitterion + UDP-N-acetyl-alpha-D-muramate  (intracellular)
   Genes: ECENHK_03855

Genes: ECENHK_08950, ECENHK_19820, ECENHK_19825, ECENHK_11040, ECENHK_21975, ECENHK_03855, ECENHK_03840, ECENHK_21510

Subsystem: D-Glutamine and D-glutamate metabolism